# Arginine biosynthesis - Sphingobium sp. EP60837
KEGG pathway sphb00220
Organism: Sphingobium sp. EP60837 (Prokaryotes > Bacteria > Alphaproteobacteria > Sphingobium)
Genes are placed on KEGG's reference pathway by orthology. The organism may not use every step.
Class: Metabolism > Amino acid metabolism

[Ornithine biosynthesis, glutamate => ornithine (module M00028, complete in this genome)]
1) L-Glutamate => N-Acetyl-L-glutamate. Acetyl-CoA + L-Glutamate <=> CoA + N-Acetyl-L-glutamate (R00259, EC 2.3.1.1). Catalysed by glutamate N-acetyltransferase / amino-acid N-acetyltransferase: argJ (EP837_00201).
2) N-Acetyl-L-glutamate => N-Acetyl-L-glutamate 5-phosphate. ATP + N-Acetyl-L-glutamate <=> ADP + N-Acetyl-L-glutamate 5-phosphate (R02649, EC 2.7.2.8). Catalysed by acetylglutamate kinase: argB (EP837_01013).
3) N-Acetyl-L-glutamate 5-phosphate => N-Acetyl-L-glutamate 5-semialdehyde. N-Acetyl-L-glutamate 5-semialdehyde + Orthophosphate + NADP+ <=> N-Acetyl-L-glutamate 5-phosphate + NADPH + H+ (R03443, EC 1.2.1.38). Catalysed by N-acetyl-gamma-glutamyl-phosphate reductase: argC (EP837_02309).
4) N-Acetyl-L-glutamate 5-semialdehyde => N-Acetylornithine. N-Acetylornithine + 2-Oxoglutarate <=> N-Acetyl-L-glutamate 5-semialdehyde + L-Glutamate (R02283, EC 2.6.1.11). Catalysed by acetylornithine/N-succinyldiaminopimelate aminotransferase: argD (EP837_02024).
5) N-Acetylornithine <=> L-Ornithine. N-Acetylornithine + L-Glutamate <=> L-Ornithine + N-Acetyl-L-glutamate (R02282, EC 2.3.1.35). Catalysed by glutamate N-acetyltransferase / amino-acid N-acetyltransferase: argJ.

[Arginine biosynthesis, ornithine => arginine (module M00844, complete in this genome)]
1) Carbamoyl phosphate + L-Ornithine => L-Citrulline. Carbamoyl phosphate + L-Ornithine <=> Orthophosphate + L-Citrulline (R01398, EC 2.1.3.3). Catalysed by ornithine carbamoyltransferase: argF (EP837_02025).
2) L-Citrulline + L-Aspartate => N-(L-Arginino)succinate. ATP + L-Citrulline + L-Aspartate <=> AMP + Diphosphate + N-(L-Arginino)succinate (R01954, EC 6.3.4.5). Catalysed by argininosuccinate synthase: argG (EP837_01976).
3) N-(L-Arginino)succinate => L-Arginine + Fumarate. N-(L-Arginino)succinate <=> Fumarate + L-Arginine (R01086, EC 4.3.2.1). Catalysed by argininosuccinate lyase: EP837_00994.

[Ornithine-ammonia cycle (module M00978, partly present)]
1) Ammonia => L-Glutamine. ATP + L-Glutamate + Ammonia <=> ADP + Orthophosphate + L-Glutamine (R00253, EC 6.3.1.2). Catalysed by glutamine synthetase: glnA (EP837_00032).
2) L-Glutamine => Carbamoyl phosphate. 2 ATP + L-Glutamine + HCO3- + H2O <=> 2 ADP + Orthophosphate + L-Glutamate + Carbamoyl phosphate (R00575, EC 6.3.5.5). Catalysed by carbamoyl-phosphate synthase large subunit: carB (EP837_00383), EP837_01110; carbamoyl-phosphate synthase small subunit: carA (EP837_00386).
3) Carbamoyl phosphate => L-Citrulline. Reaction R01398 (argF), as in step 1 of module M00844.
4) L-Citrulline => N-(L-Arginino)succinate. Reaction R01954 (argG), as in step 2 of module M00844.
5) N-(L-Arginino)succinate => L-Arginine. Reaction R01086 (EP837_00994), as in step 3 of module M00844.
6) L-Arginine => CO2 + Ammonia. Reaction R13308. No gene is listed for this step.

[Further reactions]
* L-Glutamate <=> Ammonia. L-Glutamate + NAD+ + H2O <=> 2-Oxoglutarate + Ammonia + NADH + H+ (R00243, EC 1.4.1.2, 1.4.1.3). Catalysed by glutamate dehydrogenase (NAD(P)+): gdhA (EP837_02964); glutamate dehydrogenase: gdh2 (EP837_01964).
* L-Glutamate <=> Ammonia. L-Glutamate + NADP+ + H2O <=> 2-Oxoglutarate + Ammonia + NADPH + H+ (R00248, EC 1.4.1.3). Catalysed by glutamate dehydrogenase (NAD(P)+): gdhA.
* L-Glutamine => Ammonia. L-Glutamine + H2O <=> L-Glutamate + Ammonia (R00256, EC 3.5.1.2, 6.3.5.5). Catalysed by carbamoyl-phosphate synthase large subunit: carB, EP837_01110; carbamoyl-phosphate synthase small subunit: carA; phosphoribosylformylglycinamidine synthase subunit PurQ / glutaminase: EP837_02469.
* 2-Oxoglutarate => L-Glutamate. L-Aspartate + 2-Oxoglutarate <=> Oxaloacetate + L-Glutamate (R00355, EC 2.6.1.1). Catalysed by aspartate aminotransferase: aspB (EP837_01090).

[Modules complete in this genome]
* Ornithine biosynthesis, glutamate => ornithine (M00028)
* Arginine biosynthesis, ornithine => arginine (M00844)
